1496.3071.PATRIC.KEGGprot.bhi (csbl/cdifficile_diet_interactions): Chlorocyclohexane and chlorobenzene degradation
Organism: an organism or community that the file does not name
7 reactions and 4 genes.
The model file names no subsystems; reactions are grouped by the subsystem or pathway that their identifiers have in BiGG, VMH, KEGG or MetaCyc, so a group may be only a fragment of its pathway.
Identifiers like bkw:BkAM31D_16425 are KEGG genes, often of other species, which seem to stand in for this genome's matching genes.

1. rxn03691, EC 5.5.1.1
   3-Chloro-cis,cis-muconate + H+ <=> Protoanemonin + CO2 + Cl-  (cytosol)
   Genes: bkw:BkAM31D_16425

2. Chloroacetic acid halidohydrolase, EC 3.8.1.2, 3.8.1.3
   H2O + Chloroacetic acid <=> H+ + Cl- + Glycolate  (cytosol)
   Genes: cdf:CD630_17350

3. Protoanemonin lactonohydrolase, EC 3.1.1.45
   H2O + Protoanemonin <=> cis-Acetylacrylate + H+  (cytosol)
   Genes: mgy:MGMSRv2__3679 or pla:Plav_2252

4. 4-carboxymethylenebut-2-en-4-olide lactonohydrolase, EC 3.1.1.45
   trans-4-Carboxymethylenebut-2-en-4-olide + H2O <=> Maleylacetate + H+  (cytosol)
   Genes: mgy:MGMSRv2__3679 or pla:Plav_2252

5. 4-Carboxymethylenebut-2-en-4-olide lactonohydrolase, EC 3.1.1.45
   4-Carboxymethylenebut-2-en-4-olide + H2O <=> H+ + Maleylacetate  (cytosol)
   Genes: mgy:MGMSRv2__3679 or pla:Plav_2252

6. 4-carboxymethylenebut-2-en-4-olide lactonohydrolase, EC 3.1.1.45
   2,5-Dichloro-carboxymethylenebut-2-en-4-olide + H2O => 2,5-Dichloro-4-oxohex-2-enedioate + H+  (cytosol)
   Genes: mgy:MGMSRv2__3679 or pla:Plav_2252

7. 2,3,5-trichlorodienelactone lactonohydrolase, EC 3.1.1.45
   2,3,5-Trichlorodienelactone + H2O => 2,3,5-Trichloromaleylacetate + H+  (cytosol)
   Genes: mgy:MGMSRv2__3679 or pla:Plav_2252